Naphthalene degradation - Methylomonas sp. LL1
KEGG pathway mell00626
Organism: Methylomonas sp. LL1 (Prokaryotes > Bacteria > other Gammaproteobacteria > Methylomonas)
The steps and any description are KEGG's general ones. This genome's genes are matched to them by orthology.
Class: Metabolism > Xenobiotics biodegradation and metabolism

## Reactions
1-Hydroxymethylnaphthalene => 1-Naphthaldehyde. 1-Hydroxymethylnaphthalene + NAD+ <=> 1-Naphthaldehyde + NADH + H+ (R06917, EC 1.1.1.1). Catalysed by alcohol dehydrogenase, propanol-preferring: IVG45_13450.
(2-Naphthyl)methanol => 2-Naphthaldehyde. (2-Naphthyl)methanol + NAD+ <=> 2-Naphthaldehyde + NADH + H+ (R06927, EC 1.1.1.1). Catalysed by alcohol dehydrogenase, propanol-preferring: IVG45_13450.
